# De Novo Triacylglycerol Biosynthesis TG(a-21:0/a-25:0/10:0) (SMP0146438)

Organism: Mus musculus
Category: Metabolite Pathway / Metabolic

## Reactions among these elements
1. Dihydroxyacetone phosphate + NADH => Glycerol 3-phosphate + NAD; enzyme: Glycerol-3-phosphate dehydrogenase [NAD(+)], cytoplasmic (Gpd1)
2. Anteisoheneicosanoyl-CoA + Glycerol 3-phosphate => Coenzyme A + LysoPA(a-21:0/0:0); enzyme: Glycerol-3-phosphate acyltransferase (Gpam)
3. LysoPA(a-21:0/0:0) + Anteisopentacosanoyl-CoA => Coenzyme A + PA(a-21:0/a-25:0); enzyme: 1-Acyl-sn-glycerol-3-phosphate acyltransferase (Agpat2)
4. PA(a-21:0/a-25:0) + Water => DG(a-21:0/a-25:0/0:0) + Phosphate; enzyme: Phosphatidate phosphatase (Lpin1)
5. DG(a-21:0/a-25:0/0:0) + Decanoyl-CoA => TG(a-21:0/a-25:0/10:0) + Coenzyme A; enzyme: Diacylglycerol O-acyltransferase

## Proteins
Glycerol-3-phosphate dehydrogenase [NAD(+)], cytoplasmic (Gpd1, P13707)

## Metabolites
Anteisoheneicosanoyl-CoA; Anteisopentacosanoyl-CoA; Coenzyme A; Decanoyl-CoA; DG(a-21:0/a-25:0/0:0); Dihydroxyacetone phosphate; Glycerol 3-phosphate; Hydrogen Ion; LysoPA(a-21:0/0:0); NAD; NADH; PA(a-21:0/a-25:0); Phosphate; TG(a-21:0/a-25:0/10:0); Water

## Description
A triglyceride (TG, triacylglycerol, TAG, or triacylglyceride) is an ester derived from glycerol and three fatty acids. Triglycerides are the main constituents of body fat in humans and other animals, as well as vegetable fat. They are also present in the blood to enable the bidirectional transference of adipose fat and blood glucose from the liver, and are a major component of human skin oils. (Wikipedia) De novo biosynthesis of triglycerides is also known as the phosphatidic acid pathway, and it is mainly associated with the liver and adipose tissue. All membrane-localized enzymes are coloured dark green in the image. First, dihydroxyacetone phosphate (or glycerone phosphate) from glycolysis is used by the cytosolic enzyme glycerol-3-phosphate dehydrogenase [NAD(+)] to synthesize sn-glycerol 3-phosphate. Second, the mitochondrial outer membrane enzyme glycerol-3-phosphate acyltransferase esterifies an acyl-group to the sn-1 position of sn-glycerol 3-phosphate to form 1-acyl-sn-glycerol 3-phosphate (lysophosphatidic acid or LPA). The next three steps are localized to the endoplasmic reticulum membrane. The enzyme 1-acyl-sn-glycerol-3-phosphate acyltransferase converts LPA into phosphatidic acid (1,2-diacyl-sn-glycerol 3-phosphate) by esterifying an acyl-group to the sn-2 position of the glycerol backbone. Next, magnesium-dependent phosphatidate phosphatase catalyzes the conversion of phosphatidic acid into diacylglycerol. Last, the enzyme diacylglycerol O-acyltransferase synthesizes triacylglycerol from diacylglycerol and a fatty acyl-CoA.

## References
PMID 3027100, PMID 3755721, PMID 3015943, PMID 1721057, PMID 16682971, PMID 16141072, PMID 9299423, PMID 14656967, PMID 15367102, PMID 11792863, PMID 11138012, PMID 9789033